Glycolysis/Gluconeogenesis in an organism or community that the file does not name
Subsystem of 133 (SBRG/bigg_models), a genome-scale metabolic model of an organism or community that the file does not name. It holds 22 reactions and 32 genes.

1. Enolase, EC 4.2.1.11
   D-Glycerate 2-phosphate <-> Phosphoenolpyruvate + H2O  (cytosol)
   Genes: ECH74115_4039

2. Pyruvate kinase, EC 2.7.1.40
   ADP + H+ + Phosphoenolpyruvate -> ATP + Pyruvate  (cytosol)
   Genes: ECH74115_2590 or ECH74115_2390

3. Pyruvate dehydrogenase, EC 1.2.1, 1.2.1.51, 1.2.4.1
   CoA + NAD+ + Pyruvate -> NADH + Acetyl-CoA + CO2  (cytosol)
   Genes: ECH74115_0121 and ECH74115_0122 and ECH74115_0123

4. Phosphoenolpyruvate synthase, EC 2.7.9.2
   ATP + Pyruvate + H2O -> Phosphate + 2 H+ + AMP + Phosphoenolpyruvate  (cytosol)
   Genes: ECH74115_2419

5. Glucose-1-phosphatase, EC 3.1.3.10
   H2O + D-Glucose 1-phosphate -> Phosphate + D-Glucose  (periplasm)
   Genes: ECH74115_1240

6. Phosphoglycerate mutase, EC 5.4.2.1, 5.4.2.11, 5.4.2.12
   D-Glycerate 2-phosphate <-> 3-Phospho-D-glycerate  (cytosol)
   Genes: ECH74115_4985 or ECH74115_5911 or ECH74115_0857

7. Phosphoglycerate kinase, EC 2.7.2.3
   ATP + 3-Phospho-D-glycerate <-> ADP + 3-Phospho-D-glyceroyl phosphate  (cytosol)
   Genes: ECH74115_4223

8. Glyceraldehyde-3-phosphate dehydrogenase, EC 1.2.1.12, 1.2.1.59
   NAD+ + Phosphate + Glyceraldehyde 3-phosphate <-> NADH + H+ + 3-Phospho-D-glyceroyl phosphate  (cytosol)
   Genes: ECH74115_2503

9. Fructose 6-phosphate aldolase, EC 4.1.2
   D-Fructose 6-phosphate <-> Glyceraldehyde 3-phosphate + Dihydroxyacetone  (cytosol)
   Genes: ECH74115_0975 or ECH74115_5407

10. Fructose-bisphosphate aldolase, EC 4.1.2.13
   D-Fructose 1,6-bisphosphate <-> Dihydroxyacetone phosphate + Glyceraldehyde 3-phosphate  (cytosol)
   Genes: ECH74115_3076 or ECH74115_2497 or ECH74115_4222

11. Triose-phosphate isomerase, EC 5.3.1.1
   Dihydroxyacetone phosphate <-> Glyceraldehyde 3-phosphate  (cytosol)
   Genes: ECH74115_5374

12. Fructose-bisphosphatase, EC 3.1.3.11
   D-Fructose 1,6-bisphosphate + H2O -> Phosphate + D-Fructose 6-phosphate  (cytosol)
   Genes: ECH74115_5380 or ECH74115_5751 or ECH74115_4232

13. Phosphofructokinase, EC 2.7.1.11
   D-Fructose 6-phosphate + ATP -> ADP + H+ + D-Fructose 1,6-bisphosphate  (cytosol)
   Genes: ECH74115_5370 or ECH74115_2441

14. Glucose-6-phosphate isomerase, EC 5.3.1.9
   D-Glucose 6-phosphate <-> D-Fructose 6-phosphate  (cytosol)
   Genes: ECH74115_5504

15. Glucose-6-phosphate phosphatase, EC 3.1.3.58, 3.1.3.9
   H2O + D-Glucose 6-phosphate -> Phosphate + D-Glucose  (cytosol)
   Genes: ECH74115_0971

16. Hexokinase (D-glucose:ATP), EC 2.7.1.1, 2.7.1.2
   ATP + D-Glucose -> ADP + D-Glucose 6-phosphate + H+  (cytosol)
   Genes: ECH74115_3620

17. 1,4-alpha-glucan branching enzyme (glycogen -> bglycogen), EC 2.4.1.18
   Glycogen -> branching glycogen  (cytosol)
   Genes: ECH74115_4744

18. Glycogen phosphorylase, EC 2.4.1.1
   Phosphate + branching glycogen -> D-Glucose 1-phosphate  (cytosol)
   Genes: ECH74115_4724

19. Glucose-1-phosphate adenylyltransferase, EC 2.7.7.27
   D-Glucose 1-phosphate + H+ + ATP -> Diphosphate + ADPglucose  (cytosol)
   Genes: ECH74115_4742

20. Glycogen synthase (ADPGlc), EC 2.4.1.21
   ADPglucose -> ADP + Glycogen + H+  (cytosol)
   Genes: ECH74115_4741

21. Glycogen phosphorylase
   Phosphate + Glycogen -> D-Glucose 1-phosphate  (cytosol)
   Genes: ECH74115_4724

22. Glycogen debranching enzyme (bglycogen -> glycogen), EC 2.4.1.18
   branching glycogen -> Glycogen  (cytosol)
   Genes: ECH74115_4743

Genes: ECH74115_4039, ECH74115_0975, ECH74115_5407, ECH74115_3076, ECH74115_2497, ECH74115_4222, ECH74115_5380, ECH74115_5751, ECH74115_4232, ECH74115_1240, ECH74115_0971, ECH74115_2503, ECH74115_4744, ECH74115_4724, ECH74115_4741, ECH74115_4743, ECH74115_4742, ECH74115_3620, ECH74115_0121, ECH74115_0122, ECH74115_0123, ECH74115_5374, ECH74115_5370, ECH74115_2441, ECH74115_5504, ECH74115_4223, ECH74115_4985, ECH74115_5911, ECH74115_0857, ECH74115_2419, ECH74115_2590, ECH74115_2390